One subsystem of Bacteroides_massiliensis_B846dnLKV334 (opencobra/cobratoolbox), a genome-scale metabolic model of Phocaeicola massiliensis: 124 reactions and 14 genes.

1. 2-methylpropionyl-ACPmalonyl-[acyl-carrier-protein] C-acyltransferase (decarboxylating)
   2-methylpropionyl-ACP,isobutyryl-ACP + proton + Malonyl-[acyl-carrier protein] -> 4-methyl-3-oxo-pentanoyl-ACP + acyl carrier protein + carbon dioxide  (cytosol)
   Genes: g.29559.CDS.2010 and g.29559.CDS.3446

2. 4-methyl-3-oxo-pentanoyl-ACPNADP+ oxidoreductase
   4-methyl-3-oxo-pentanoyl-ACP + proton + Nicotinamide adenine dinucleotide phosphate - reduced <-> 4-methyl-3-hydroxy-pentanoyl-ACP + Nicotinamide adenine dinucleotide phosphate  (cytosol)
   Genes: g.29559.CDS.2801 or g.29559.CDS.2468

3. 4-methyl-3-hydroxy-pentanoyl-ACP hydro-lyase
   4-methyl-3-hydroxy-pentanoyl-ACP -> 4-methyl-trans-pent-2-enoyl-ACP + Water  (cytosol)
   Genes: g.29559.CDS.491

4. 4-methyl-trans-pent-2-enoyl-ACPNAD+ oxidoreductase (A-specific)
   4-methyl-trans-pent-2-enoyl-ACP + proton + Nicotinamide adenine dinucleotide - reduced -> 4-methyl-pentanoyl-ACP + Nicotinamide adenine dinucleotide  (cytosol)
   Genes: g.29559.CDS.2998

5. 4-methyl-pentanoyl-ACPmalonyl-[acyl-carrier-protein] C-acyltransferase (decarboxylating)
   4-methyl-pentanoyl-ACP + proton + Malonyl-[acyl-carrier protein] -> 6-methyl-3-oxo-heptanoyl-ACP + acyl carrier protein + carbon dioxide  (cytosol)
   Genes: g.29559.CDS.2010 and g.29559.CDS.3446

6. 6-methyl-3-oxo-heptanoyl-ACPNADP+ oxidoreductase
   6-methyl-3-oxo-heptanoyl-ACP + proton + Nicotinamide adenine dinucleotide phosphate - reduced <-> 6-methyl-3-hydroxy-heptanoyl-ACP + Nicotinamide adenine dinucleotide phosphate  (cytosol)
   Genes: g.29559.CDS.2468 or g.29559.CDS.2801

7. 6-methyl-3-hydroxy-heptanoyl-ACP hydro-lyase
   6-methyl-3-hydroxy-heptanoyl-ACP -> 6-methyl-trans-hept-2-enoyl-ACP + Water  (cytosol)
   Genes: g.29559.CDS.491

8. 6-methyl-trans-hept-2-enoyl-ACPNAD+ oxidoreductase (A-specific)
   6-methyl-trans-hept-2-enoyl-ACP + proton + Nicotinamide adenine dinucleotide - reduced -> 6-methyl-heptanoyl-ACP + Nicotinamide adenine dinucleotide  (cytosol)
   Genes: g.29559.CDS.2998

9. 6-methyl-heptanoyl-ACPmalonyl-[acyl-carrier-protein] C-acyltransferase (decarboxylating)
   6-methyl-heptanoyl-ACP + proton + Malonyl-[acyl-carrier protein] -> 8-methyl-3-oxo-nonanoyl-ACP + acyl carrier protein + carbon dioxide  (cytosol)
   Genes: g.29559.CDS.2010 and g.29559.CDS.3446

10. 8-methyl-3-oxo-nonanoyl-ACPNADP+ oxidoreductase
   8-methyl-3-oxo-nonanoyl-ACP + proton + Nicotinamide adenine dinucleotide phosphate - reduced <-> 8-methyl-3-hydroxy-nonanoyl-ACP + Nicotinamide adenine dinucleotide phosphate  (cytosol)
   Genes: g.29559.CDS.2801 or g.29559.CDS.2468

11. 8-methyl-3-hydroxy-nonanoyl-ACP hydro-lyase
   8-methyl-3-hydroxy-nonanoyl-ACP -> 8-methyl-trans-non-2-enoyl-ACP + Water  (cytosol)
   Genes: g.29559.CDS.491

12. 8-methyl-trans-non-2-enoyl-ACPNAD+ oxidoreductase (A-specific)
   8-methyl-trans-non-2-enoyl-ACP + proton + Nicotinamide adenine dinucleotide - reduced -> 8-methyl-nonanoyl-ACP + Nicotinamide adenine dinucleotide  (cytosol)
   Genes: g.29559.CDS.2998

13. 8-methyl-nonanoyl-ACPmalonyl-[acyl-carrier-protein] C-acyltransferase (decarboxylating)
   8-methyl-nonanoyl-ACP + proton + Malonyl-[acyl-carrier protein] -> 10-methyl-3-oxo-undecanoyl-ACP + acyl carrier protein + carbon dioxide  (cytosol)
   Genes: g.29559.CDS.2010 and g.29559.CDS.3446

14. 10-methyl-3-oxo-undecanoyl-ACPNADP+ oxidoreductase
   10-methyl-3-oxo-undecanoyl-ACP + proton + Nicotinamide adenine dinucleotide phosphate - reduced <-> 10-methyl-3-hydroxy-undecanoyl-ACP + Nicotinamide adenine dinucleotide phosphate  (cytosol)
   Genes: g.29559.CDS.2468 or g.29559.CDS.2801

15. 10-methyl-3-hydroxy-undecanoyl-ACP hydro-lyase
   10-methyl-3-hydroxy-undecanoyl-ACP -> 10-methyl-trans-undec-2-enoyl-ACP + Water  (cytosol)
   Genes: g.29559.CDS.491

16. 10-methyl-trans-undec-2-enoyl-ACPNAD+ oxidoreductase (A-specific)
   10-methyl-trans-undec-2-enoyl-ACP + proton + Nicotinamide adenine dinucleotide - reduced -> 10-methyl-undecanoyl-ACP + Nicotinamide adenine dinucleotide  (cytosol)
   Genes: g.29559.CDS.2998

17. 10-methyl-undecanoyl-ACPmalonyl-[acyl-carrier-protein] C-acyltransferase (decarboxylating)
   10-methyl-undecanoyl-ACP + proton + Malonyl-[acyl-carrier protein] -> 12-methyl-3-oxo-tridecanoyl-ACP + acyl carrier protein + carbon dioxide  (cytosol)
   Genes: g.29559.CDS.2010 and g.29559.CDS.3446

18. 12-methyl-3-oxo-tridecanoyl-ACPNADP+ oxidoreductase
   12-methyl-3-oxo-tridecanoyl-ACP + proton + Nicotinamide adenine dinucleotide phosphate - reduced <-> 12-methyl-3-hydroxy-tridecanoyl-ACP + Nicotinamide adenine dinucleotide phosphate  (cytosol)
   Genes: g.29559.CDS.2801 or g.29559.CDS.2468

19. 12-methyl-3-hydroxy-tridecanoyl-ACP hydro-lyase
   12-methyl-3-hydroxy-tridecanoyl-ACP -> 12-methyl-trans-tridec-2-enoyl-ACP + Water  (cytosol)
   Genes: g.29559.CDS.491

20. 12-methyl-trans-tridec-2-enoyl-ACPNAD+ oxidoreductase (A-specific)
   12-methyl-trans-tridec-2-enoyl-ACP + proton + Nicotinamide adenine dinucleotide - reduced -> 12-methyl-tridecanoyl-ACP + Nicotinamide adenine dinucleotide  (cytosol)
   Genes: g.29559.CDS.2998

21. 12-methyl-tridecanoyl-ACPmalonyl-[acyl-carrier-protein] C-acyltransferase (decarboxylating)
   12-methyl-tridecanoyl-ACP + proton + Malonyl-[acyl-carrier protein] -> 14-methyl-3-oxo-pentadecanoyl-ACP + acyl carrier protein + carbon dioxide  (cytosol)
   Genes: g.29559.CDS.2010 and g.29559.CDS.3446

22. 14-methyl-3-oxo-pentadecanoyl-ACPNADP+ oxidoreductase
   14-methyl-3-oxo-pentadecanoyl-ACP + proton + Nicotinamide adenine dinucleotide phosphate - reduced <-> 14-methyl-3-hydroxy-pentadecanoyl-ACP + Nicotinamide adenine dinucleotide phosphate  (cytosol)
   Genes: g.29559.CDS.2801 or g.29559.CDS.2468

23. 14-methyl-3-hydroxy-pentadecanoyl-ACP hydro-lyase
   14-methyl-3-hydroxy-pentadecanoyl-ACP -> 14-methyl-trans-pentadec-2-enoyl-ACP + Water  (cytosol)
   Genes: g.29559.CDS.491

24. 14-methyl-trans-pentadec-2-enoyl-ACPNAD+ oxidoreductase (A-specific)
   14-methyl-trans-pentadec-2-enoyl-ACP + proton + Nicotinamide adenine dinucleotide - reduced -> 14-methyl-pentadecanoyl-ACP + Nicotinamide adenine dinucleotide  (cytosol)
   Genes: g.29559.CDS.2998

25. acyl-[acyl-carrier-protein] synthetase  (n-C18:0), EC 6.2.1.20
   acyl carrier protein + ATP + octadecanoate (n-C18:0) -> AMP + Octadecanoyl-ACP (n-C18:0ACP) + Diphosphate  (cytosol)

26. acyl-[acyl-carrier-protein] synthetase  (n-C12:0), EC 6.2.1.
   acyl carrier protein + ATP + laurate -> AMP + Dodecanoyl-ACP (n-C12:0ACP) + Diphosphate  (cytosol)

27. 3-oxoacyl-[acyl-carrier-protein] synthase (n-C14:0), EC 2.3.1.86
   Dodecanoyl-ACP (n-C12:0ACP) + proton + Malonyl-[acyl-carrier protein] -> 3-Oxotetradecanoyl-[acyl-carrier protein] + acyl carrier protein + carbon dioxide  (cytosol)
   Genes: (g.29559.CDS.3446 and g.29559.CDS.2010) or g.29559.CDS.2483

28. 3-oxoacyl-[acyl-carrier-protein] reductase (n-C14:0), EC 1.1.1.100, 2.3.1.-, 2.3.1.85
   3-Oxotetradecanoyl-[acyl-carrier protein] + proton + Nicotinamide adenine dinucleotide phosphate - reduced <-> (R)-3-Hydroxytetradecanoyl-[acyl-carrier protein] + Nicotinamide adenine dinucleotide phosphate  (cytosol)
   Genes: g.29559.CDS.2801 or g.29559.CDS.2468

29. 3-hydroxyacyl-[acyl-carrier-protein] dehydratase (n-C14:0), EC 2.3.1.-, 2.3.1.85, 2.3.1.86
   (R)-3-Hydroxytetradecanoyl-[acyl-carrier protein] -> Water + trans-Tetradec-2-enoyl-[acyl-carrier protein]  (cytosol)
   Genes: g.29559.CDS.491

30. enoyl-[acyl-carrier-protein] reductase (NADH) (n-C14:0), EC 2.3.1.-
   proton + Nicotinamide adenine dinucleotide - reduced + trans-Tetradec-2-enoyl-[acyl-carrier protein] -> Myristoyl-ACP (n-C14:0ACP) + Nicotinamide adenine dinucleotide  (cytosol)
   Genes: g.29559.CDS.2998

31. 3-oxoacyl-[acyl-carrier-protein] synthase (n-C16:0), EC 2.3.1.86
   proton + Malonyl-[acyl-carrier protein] + Myristoyl-ACP (n-C14:0ACP) -> 3-Oxohexadecanoyl-[acyl-carrier protein] + acyl carrier protein + carbon dioxide  (cytosol)
   Genes: (g.29559.CDS.2010 and g.29559.CDS.3446) or g.29559.CDS.2483

32. 3-oxoacyl-[acyl-carrier-protein] reductase (n-C16:0), EC 1.1.1.100, 2.3.1.-, 2.3.1.85
   3-Oxohexadecanoyl-[acyl-carrier protein] + proton + Nicotinamide adenine dinucleotide phosphate - reduced <-> R-3-hydroxypalmitoyl-[acyl-carrier protein] + Nicotinamide adenine dinucleotide phosphate  (cytosol)
   Genes: g.29559.CDS.2468 or g.29559.CDS.2801

33. 3-hydroxyacyl-[acyl-carrier-protein] dehydratase (n-C16:0), EC 2.3.1.-, 2.3.1.85, 2.3.1.86
   R-3-hydroxypalmitoyl-[acyl-carrier protein] -> Water + trans-Hexadec-2-enoyl-[acyl-carrier protein]  (cytosol)
   Genes: g.29559.CDS.491

34. enoyl-[acyl-carrier-protein] reductase (NADH) (n-C16:0), EC 1.3.1.9
   proton + Nicotinamide adenine dinucleotide - reduced + trans-Hexadec-2-enoyl-[acyl-carrier protein] -> Nicotinamide adenine dinucleotide + Palmitoyl-ACP (n-C16:0ACP)  (cytosol)
   Genes: g.29559.CDS.2998

35. 3-oxoacyl-[acyl-carrier-protein] synthase (n-C18:0), EC 2.3.1.41
   proton + Malonyl-[acyl-carrier protein] + Palmitoyl-ACP (n-C16:0ACP) -> 3-Oxooctadecanoyl-[acyl-carrier protein] + acyl carrier protein + carbon dioxide  (cytosol)
   Genes: g.29559.CDS.2010 and g.29559.CDS.3446

36. 3-oxoacyl-[acyl-carrier-protein] reductase (n-C18:0), EC 1.1.1.100
   3-Oxooctadecanoyl-[acyl-carrier protein] + proton + Nicotinamide adenine dinucleotide phosphate - reduced <-> (R)-3-Hydroxyoctadecanoyl-[acyl-carrier protein] + Nicotinamide adenine dinucleotide phosphate  (cytosol)
   Genes: g.29559.CDS.2801 or g.29559.CDS.2468

37. 3-hydroxyacyl-[acyl-carrier-protein] dehydratase (n-C18:0), EC 2.3.1.-, 4.2.1.-, 4.2.1.61
   (R)-3-Hydroxyoctadecanoyl-[acyl-carrier protein] -> Water + trans-octadec-2-enoyl-[acyl-carrier protein]  (cytosol)
   Genes: g.29559.CDS.491

38. enoyl-[acyl-carrier-protein] reductase (NADH) (n-C18:0), EC 1.3.1.9
   proton + Nicotinamide adenine dinucleotide - reduced + trans-octadec-2-enoyl-[acyl-carrier protein] -> Nicotinamide adenine dinucleotide + Octadecanoyl-ACP (n-C18:0ACP)  (cytosol)
   Genes: g.29559.CDS.2998

39. 3-hydroxy-palmetoyl-ACP synthesis
   2 proton + Malonyl-[acyl-carrier protein] + Myristoyl-ACP (n-C14:0ACP) + Nicotinamide adenine dinucleotide phosphate - reduced -> R-3-hydroxypalmitoyl-[acyl-carrier protein] + acyl carrier protein + carbon dioxide + Nicotinamide adenine dinucleotide phosphate  (cytosol)

40. 3-hydroxy-myristoyl-ACP synthesis
   Dodecanoyl-ACP (n-C12:0ACP) + 2 proton + Malonyl-[acyl-carrier protein] + Nicotinamide adenine dinucleotide phosphate - reduced -> (R)-3-Hydroxytetradecanoyl-[acyl-carrier protein] + acyl carrier protein + carbon dioxide + Nicotinamide adenine dinucleotide phosphate  (cytosol)

41. 3-methylbutanoyl-ACPmalonyl-[acyl-carrier-protein] C-acyltransferase (decarboxylating)
   3-methylbutanoyl-ACP,isovaleryl-ACP + proton + Malonyl-[acyl-carrier protein] -> 5-methyl-3-oxo-hexanoyl-ACP + acyl carrier protein + carbon dioxide  (cytosol)
   Genes: g.29559.CDS.3446 and g.29559.CDS.2010

42. 5-methyl-3-oxo-hexanoyl-ACPNADP+ oxidoreductase
   5-methyl-3-oxo-hexanoyl-ACP + proton + Nicotinamide adenine dinucleotide phosphate - reduced <-> 5-methyl-3-hydroxy-hexanoyl-ACP + Nicotinamide adenine dinucleotide phosphate  (cytosol)
   Genes: g.29559.CDS.2801 or g.29559.CDS.2468

43. 5-methyl-3-hydroxy-hexanoyl-ACP hydro-lyase
   5-methyl-3-hydroxy-hexanoyl-ACP -> 5-methyl-trans-hex-2-enoyl-ACP + Water  (cytosol)
   Genes: g.29559.CDS.491

44. 5-methyl-trans-hex-2-enoyl-ACPNAD+ oxidoreductase (A-specific)
   5-methyl-trans-hex-2-enoyl-ACP + proton + Nicotinamide adenine dinucleotide - reduced -> 5-methyl-hexanoyl-ACP + Nicotinamide adenine dinucleotide  (cytosol)
   Genes: g.29559.CDS.2998

45. 5-methyl-hexanoyl-ACPmalonyl-[acyl-carrier-protein] C-acyltransferase (decarboxylating)
   5-methyl-hexanoyl-ACP + proton + Malonyl-[acyl-carrier protein] -> 7-methyl-3-oxo-octanoyl-ACP + acyl carrier protein + carbon dioxide  (cytosol)
   Genes: g.29559.CDS.3446 and g.29559.CDS.2010

46. 7-methyl-3-oxo-octanoyl-ACPNADP+ oxidoreductase
   7-methyl-3-oxo-octanoyl-ACP + proton + Nicotinamide adenine dinucleotide phosphate - reduced <-> 7-methyl-3-hydroxy-octanoyl-ACP + Nicotinamide adenine dinucleotide phosphate  (cytosol)
   Genes: g.29559.CDS.2468 or g.29559.CDS.2801

47. 7-methyl-3-hydroxy-octanoyl-ACP hydro-lyase
   7-methyl-3-hydroxy-octanoyl-ACP -> 7-methyl-trans-oct-2-enoyl-ACP + Water  (cytosol)
   Genes: g.29559.CDS.491

48. 7-methyl-trans-oct-2-enoyl-ACPNAD+ oxidoreductase (A-specific)
   7-methyl-trans-oct-2-enoyl-ACP + proton + Nicotinamide adenine dinucleotide - reduced -> 7-methyl-octanoyl-ACP + Nicotinamide adenine dinucleotide  (cytosol)
   Genes: g.29559.CDS.2998

49. 7-methyl-octanoyl-ACPmalonyl-[acyl-carrier-protein] C-acyltransferase (decarboxylating)
   7-methyl-octanoyl-ACP + proton + Malonyl-[acyl-carrier protein] -> 9-methyl-3-oxo-decanoyl-ACP + acyl carrier protein + carbon dioxide  (cytosol)
   Genes: g.29559.CDS.2010 and g.29559.CDS.3446

50. 9-methyl-3-oxo-decanoyl-ACPNADP+ oxidoreductase
   9-methyl-3-oxo-decanoyl-ACP + proton + Nicotinamide adenine dinucleotide phosphate - reduced <-> 9-methyl-3-hydroxy-decanoyl-ACP + Nicotinamide adenine dinucleotide phosphate  (cytosol)
   Genes: g.29559.CDS.2468 or g.29559.CDS.2801

51. 9-methyl-3-hydroxy-decanoyl-ACP hydro-lyase
   9-methyl-3-hydroxy-decanoyl-ACP -> 9-methyl-trans-dec-2-enoyl-ACP + Water  (cytosol)
   Genes: g.29559.CDS.491

52. 9-methyl-trans-dec-2-enoyl-ACPNAD+ oxidoreductase (A-specific)
   9-methyl-trans-dec-2-enoyl-ACP + proton + Nicotinamide adenine dinucleotide - reduced -> 9-methyl-decanoyl-ACP + Nicotinamide adenine dinucleotide  (cytosol)
   Genes: g.29559.CDS.2998

53. 9-methyl-decanoyl-ACPmalonyl-[acyl-carrier-protein] C-acyltransferase (decarboxylating)
   9-methyl-decanoyl-ACP + proton + Malonyl-[acyl-carrier protein] -> 11-methyl-3-oxo-dodecanoyl-ACP + acyl carrier protein + carbon dioxide  (cytosol)
   Genes: g.29559.CDS.3446 and g.29559.CDS.2010

54. 11-methyl-3-oxo-dodecanoyl-ACPNADP+ oxidoreductase
   11-methyl-3-oxo-dodecanoyl-ACP + proton + Nicotinamide adenine dinucleotide phosphate - reduced <-> 11-methyl-3-hydroxy-dodecanoyl-ACP + Nicotinamide adenine dinucleotide phosphate  (cytosol)
   Genes: g.29559.CDS.2801 or g.29559.CDS.2468

55. 11-methyl-3-hydroxy-dodecanoyl-ACP hydro-lyase
   11-methyl-3-hydroxy-dodecanoyl-ACP -> 11-methyl-trans-dodec-2-enoyl-ACP + Water  (cytosol)
   Genes: g.29559.CDS.491

56. 11-methyl-trans-dodec-2-enoyl-ACPNAD+ oxidoreductase (A-specific)
   11-methyl-trans-dodec-2-enoyl-ACP + proton + Nicotinamide adenine dinucleotide - reduced -> 11-methyl-dodecanoyl-ACP + Nicotinamide adenine dinucleotide  (cytosol)
   Genes: g.29559.CDS.2998

57. 11-methyl-dodecanoyl-ACPmalonyl-[acyl-carrier-protein] C-acyltransferase (decarboxylating)
   11-methyl-dodecanoyl-ACP + proton + Malonyl-[acyl-carrier protein] -> 13-methyl-3-oxo-tetra-decanoyl-ACP + acyl carrier protein + carbon dioxide  (cytosol)
   Genes: g.29559.CDS.2010 and g.29559.CDS.3446

58. 13-methyl-3-oxo-tetra-decanoyl-ACPNADP+ oxidoreductase
   13-methyl-3-oxo-tetra-decanoyl-ACP + proton + Nicotinamide adenine dinucleotide phosphate - reduced <-> 13-methyl-3-hydroxy-tetra-decanoyl-ACP + Nicotinamide adenine dinucleotide phosphate  (cytosol)
   Genes: g.29559.CDS.2801 or g.29559.CDS.2468

59. 13-methyl-3-hydroxy-tetra-decanoyl-ACP hydro-lyase
   13-methyl-3-hydroxy-tetra-decanoyl-ACP -> 13-methyl-trans-tetra-dec-2-enoyl-ACP + Water  (cytosol)
   Genes: g.29559.CDS.491

60. 13-methyl-trans-tetra-dec-2-enoyl-ACPNAD+ oxidoreductase (A-specific)
   13-methyl-trans-tetra-dec-2-enoyl-ACP + proton + Nicotinamide adenine dinucleotide - reduced -> 13-methyl-tetra-decanoyl-ACP + Nicotinamide adenine dinucleotide  (cytosol)
   Genes: g.29559.CDS.2998

61. 13-methyl-tetra-decanoyl-ACPmalonyl-[acyl-carrier-protein] C-acyltransferase (decarboxylating)
   13-methyl-tetra-decanoyl-ACP + proton + Malonyl-[acyl-carrier protein] -> 15-methyl-3-oxo-hexa-decanoyl-ACP + acyl carrier protein + carbon dioxide  (cytosol)
   Genes: g.29559.CDS.3446 and g.29559.CDS.2010

62. 15-methyl-3-oxo-hexa-decanoyl-ACPNADP+ oxidoreductase
   15-methyl-3-oxo-hexa-decanoyl-ACP + proton + Nicotinamide adenine dinucleotide phosphate - reduced <-> 15-methyl-3-hydroxy-hexa-decanoyl-ACP + Nicotinamide adenine dinucleotide phosphate  (cytosol)
   Genes: g.29559.CDS.2468 or g.29559.CDS.2801

63. 15-methyl-3-hydroxy-hexa-decanoyl-ACP hydro-lyase
   15-methyl-3-hydroxy-hexa-decanoyl-ACP -> 15-methyl-trans-hexa-dec-2-enoyl-ACP + Water  (cytosol)
   Genes: g.29559.CDS.491

64. 15-methyl-trans-hexa-dec-2-enoyl-ACPNAD+ oxidoreductase (A-specific)
   15-methyl-trans-hexa-dec-2-enoyl-ACP + proton + Nicotinamide adenine dinucleotide - reduced -> 15-methyl-hexa-decanoyl-ACP + Nicotinamide adenine dinucleotide  (cytosol)
   Genes: g.29559.CDS.2998

65. 4-methyl-3-oxo-hexanoyl-ACPmalonyl-[acyl-carrier-protein] C-acyltransferase (decarboxylating)
   2-methylbutanoyl-ACP,2-methylbutyryl-ACP + proton + Malonyl-[acyl-carrier protein] -> 4-methyl-3-oxo-hexanoyl-ACP + acyl carrier protein + carbon dioxide  (cytosol)
   Genes: g.29559.CDS.3446 and g.29559.CDS.2010

66. 4-methyl-3-oxo-hexanoyl-ACPNADP+ oxidoreductase
   4-methyl-3-oxo-hexanoyl-ACP + proton + Nicotinamide adenine dinucleotide phosphate - reduced <-> 4-methyl-3-hydroxy-hexanoyl-ACP + Nicotinamide adenine dinucleotide phosphate  (cytosol)
   Genes: g.29559.CDS.2801 or g.29559.CDS.2468

67. 4-methyl-3-hydroxy-hexanoyl-ACP hydro-lyase
   4-methyl-3-hydroxy-hexanoyl-ACP -> 4-methyl-trans-hex-2-enoyl-ACP + Water  (cytosol)
   Genes: g.29559.CDS.491

68. 4-methyl-trans-hex-2-enoyl-ACPNAD+ oxidoreductase (A-specific)
   4-methyl-trans-hex-2-enoyl-ACP + proton + Nicotinamide adenine dinucleotide - reduced -> 4-methyl-hexanoyl-ACP + Nicotinamide adenine dinucleotide  (cytosol)
   Genes: g.29559.CDS.2998

69. 4-methyl-hexanoyl-ACPmalonyl-[acyl-carrier-protein] C-acyltransferase (decarboxylating)
   4-methyl-hexanoyl-ACP + proton + Malonyl-[acyl-carrier protein] -> 6-methyl-3-oxo-octanoyl-ACP + acyl carrier protein + carbon dioxide  (cytosol)
   Genes: g.29559.CDS.3446 and g.29559.CDS.2010

70. 6-methyl-3-oxo-octanoyl-ACPNADP+ oxidoreductase
   6-methyl-3-oxo-octanoyl-ACP + proton + Nicotinamide adenine dinucleotide phosphate - reduced <-> 6-methyl-3-hydroxy-octanoyl-ACP + Nicotinamide adenine dinucleotide phosphate  (cytosol)
   Genes: g.29559.CDS.2468 or g.29559.CDS.2801

71. 6-methyl-3-hydroxy-octanoyl-ACP hydro-lyase
   6-methyl-3-hydroxy-octanoyl-ACP -> 6-methyl-trans-oct-2-enoyl-ACP + Water  (cytosol)
   Genes: g.29559.CDS.491

72. 6-methyl-trans-oct-2-enoyl-ACPNAD+ oxidoreductase (A-specific)
   6-methyl-trans-oct-2-enoyl-ACP + proton + Nicotinamide adenine dinucleotide - reduced -> 6-methyl-octanoyl-ACP + Nicotinamide adenine dinucleotide  (cytosol)
   Genes: g.29559.CDS.2998

73. 6-methyl-octanoyl-ACPmalonyl-[acyl-carrier-protein] C-acyltransferase (decarboxylating)
   6-methyl-octanoyl-ACP + proton + Malonyl-[acyl-carrier protein] -> 8-methyl-3-oxo-decanoyl-ACP + acyl carrier protein + carbon dioxide  (cytosol)
   Genes: g.29559.CDS.3446 and g.29559.CDS.2010

74. 8-methyl-3-oxo-decanoyl-ACPNADP+ oxidoreductase
   8-methyl-3-oxo-decanoyl-ACP + proton + Nicotinamide adenine dinucleotide phosphate - reduced <-> 8-methyl-3-hydroxy-decanoyl-ACP + Nicotinamide adenine dinucleotide phosphate  (cytosol)
   Genes: g.29559.CDS.2468 or g.29559.CDS.2801

75. 8-methyl-3-hydroxy-decanoyl-ACP hydro-lyase
   8-methyl-3-hydroxy-decanoyl-ACP -> 8-methyl-trans-dec-2-enoyl-ACP + Water  (cytosol)
   Genes: g.29559.CDS.491

76. 8-methyl-trans-dec-2-enoyl-ACPNAD+ oxidoreductase (A-specific)
   8-methyl-trans-dec-2-enoyl-ACP + proton + Nicotinamide adenine dinucleotide - reduced -> 8-methyl-decanoyl-ACP + Nicotinamide adenine dinucleotide  (cytosol)
   Genes: g.29559.CDS.2998

77. 8-methyl-decanoyl-ACPmalonyl-[acyl-carrier-protein] C-acyltransferase (decarboxylating)
   8-methyl-decanoyl-ACP + proton + Malonyl-[acyl-carrier protein] -> 10-methyl-3-oxo-dodecanoyl-ACP + acyl carrier protein + carbon dioxide  (cytosol)
   Genes: g.29559.CDS.3446 and g.29559.CDS.2010

78. 10-methyl-3-oxo-dodecanoyl-ACPNADP+ oxidoreductase
   10-methyl-3-oxo-dodecanoyl-ACP + proton + Nicotinamide adenine dinucleotide phosphate - reduced <-> 10-methyl-3-hydroxy-dodecanoyl-ACP + Nicotinamide adenine dinucleotide phosphate  (cytosol)
   Genes: g.29559.CDS.2468 or g.29559.CDS.2801

79. 10-methyl-3-hydroxy-dodecanoyl-ACP hydro-lyase
   10-methyl-3-hydroxy-dodecanoyl-ACP -> 10-methyl-trans-dodec-2-enoyl-ACP + Water  (cytosol)
   Genes: g.29559.CDS.491

80. 10-methyl-trans-dodec-2-enoyl-ACPNAD+ oxidoreductase (A-specific)
   10-methyl-trans-dodec-2-enoyl-ACP + proton + Nicotinamide adenine dinucleotide - reduced -> 10-methyl-dodecanoyl-ACP + Nicotinamide adenine dinucleotide  (cytosol)
   Genes: g.29559.CDS.2998

81. 10-methyl-dodecanoyl-ACPmalonyl-[acyl-carrier-protein] C-acyltransferase (decarboxylating)
   10-methyl-dodecanoyl-ACP + proton + Malonyl-[acyl-carrier protein] -> 12-methyl-3-oxo-tetra-decanoyl-ACP + acyl carrier protein + carbon dioxide  (cytosol)
   Genes: g.29559.CDS.3446 and g.29559.CDS.2010

82. 12-methyl-3-oxo-tetra-decanoyl-ACPNADP+ oxidoreductase
   12-methyl-3-oxo-tetra-decanoyl-ACP + proton + Nicotinamide adenine dinucleotide phosphate - reduced <-> 12-methyl-3-hydroxy-tetra-decanoyl-ACP + Nicotinamide adenine dinucleotide phosphate  (cytosol)
   Genes: g.29559.CDS.2468 or g.29559.CDS.2801

83. 12-methyl-3-hydroxy-tetra-decanoyl-ACP hydro-lyase
   12-methyl-3-hydroxy-tetra-decanoyl-ACP -> 12-methyl-trans-tetra-dec-2-enoyl-ACP + Water  (cytosol)
   Genes: g.29559.CDS.491

84. 12-methyl-trans-tetra-dec-2-enoyl-ACPNAD+ oxidoreductase (A-specific)
   12-methyl-trans-tetra-dec-2-enoyl-ACP + proton + Nicotinamide adenine dinucleotide - reduced -> 12-methyl-tetra-decanoyl-ACP + Nicotinamide adenine dinucleotide  (cytosol)
   Genes: g.29559.CDS.2998

85. 12-methyl-tetra-decanoyl-ACPmalonyl-[acyl-carrier-protein] C-acyltransferase (decarboxylating)
   12-methyl-tetra-decanoyl-ACP + proton + Malonyl-[acyl-carrier protein] -> 14-methyl-3-oxo-hexa-decanoyl-ACP + acyl carrier protein + carbon dioxide  (cytosol)
   Genes: g.29559.CDS.2010 and g.29559.CDS.3446

86. 14-methyl-3-oxo-hexa-decanoyl-ACPNADP+ oxidoreductase
   14-methyl-3-oxo-hexa-decanoyl-ACP + proton + Nicotinamide adenine dinucleotide phosphate - reduced <-> 14-methyl-3-hydroxy-hexa-decanoyl-ACP + Nicotinamide adenine dinucleotide phosphate  (cytosol)
   Genes: g.29559.CDS.2801 or g.29559.CDS.2468

87. 14-methyl-3-hydroxy-hexa-decanoyl-ACP hydro-lyase
   14-methyl-3-hydroxy-hexa-decanoyl-ACP -> 14-methyl-trans-hexa-dec-2-enoyl-ACP + Water  (cytosol)
   Genes: g.29559.CDS.491

88. 14-methyl-trans-hexa-dec-2-enoyl-ACPNAD+ oxidoreductase (A-specific)
   14-methyl-trans-hexa-dec-2-enoyl-ACP + proton + Nicotinamide adenine dinucleotide - reduced -> 14-methyl-hexa-decanoyl-ACP + Nicotinamide adenine dinucleotide  (cytosol)
   Genes: g.29559.CDS.2998

89. enoyl-[acyl-carrier-protein] reductase (NADH) (n-C12:1), EC 1.3.1.9
   proton + Nicotinamide adenine dinucleotide - reduced + trans-3-cis-5-dodecenoyl-[acyl-carrier protein] -> cis-dodec-5-enoyl-[acyl-carrier protein] (n-C12:1) + Nicotinamide adenine dinucleotide  (cytosol)

90. enoyl-[acyl-carrier-protein] reductase (NADH) (n-C14:1), EC 1.3.1.9
   proton + Nicotinamide adenine dinucleotide - reduced + trans-3-cis-7-myristoleoyl-[acyl-carrier protein] -> Nicotinamide adenine dinucleotide + cis-tetradec-7-enoyl-[acyl-carrier protein] (n-C14:1)  (cytosol)

91. enoyl-[acyl-carrier-protein] reductase (NADH) (n-C16:1), EC 1.3.1.9
   proton + Nicotinamide adenine dinucleotide - reduced + trans-3-cis-9-palmitoleoyl-[acyl-carrier protein] -> cis-hexadec-9-enoyl-[acyl-carrier protein] (n-C16:1) + Nicotinamide adenine dinucleotide  (cytosol)

92. enoyl-[acyl-carrier-protein] reductase (NADH) (n-C18:1), EC 1.3.1.9
   proton + Nicotinamide adenine dinucleotide - reduced + trans-3-cis-11-vacceoyl-[acyl-carrier protein] -> Nicotinamide adenine dinucleotide + cis-octadec-11-enoyl-[acyl-carrier protein] (n-C18:1)  (cytosol)

93. fatty-acid--CoA ligase (tetradecanoate)
   ATP + Coenzyme A + tetradecanoate (n-C14:0) <-> AMP + Diphosphate + Tetradecanoyl-CoA (n-C14:0CoA)  (cytosol)
   Genes: g.29559.CDS.2932 or g.29559.CDS.212 or g.29559.CDS.1834 or g.29559.CDS.2675 or g.29559.CDS.2887 or g.29559.CDS.1409

94. C160 Fatty Acid Activation
   ATP + Coenzyme A + Hexadecanoate (n-C16:0) -> AMP + Palmitoyl-CoA (n-C16:0CoA) + Diphosphate  (cytosol)
   Genes: g.29559.CDS.2887 or g.29559.CDS.1409 or g.29559.CDS.212 or g.29559.CDS.2932 or g.29559.CDS.1834 or g.29559.CDS.2675

95. Fatty-Acid- Coenzyme A Ligase (Hexadecenoate)
   ATP + Coenzyme A + Hexadecenoate (n-C16:1) <-> AMP + Hexadecenoyl-CoA (n-C16:1CoA) + Diphosphate  (cytosol)
   Genes: g.29559.CDS.2932 or g.29559.CDS.212 or g.29559.CDS.2675 or g.29559.CDS.1834 or g.29559.CDS.2887 or g.29559.CDS.1409

96. C180 Fatty Acid Activation
   ATP + Coenzyme A + octadecanoate (n-C18:0) -> AMP + Diphosphate + Stearoyl-CoA (n-C18:0CoA)  (cytosol)
   Genes: g.29559.CDS.2887 or g.29559.CDS.1409 or g.29559.CDS.212 or g.29559.CDS.2932 or g.29559.CDS.1834 or g.29559.CDS.2675

97. C181 Fatty Acid Activation
   ATP + Coenzyme A + octadecenoate (n-C18:1) -> AMP + Octadecenoyl-CoA (n-C18:1CoA) + Diphosphate  (cytosol)
   Genes: g.29559.CDS.2675 or g.29559.CDS.1834 or g.29559.CDS.212 or g.29559.CDS.2932 or g.29559.CDS.1409 or g.29559.CDS.2887

98. fatty-acid--CoA ligase (ANTEISO15)
   ATP + Coenzyme A + Fatty acid (Anteiso-C15:0) <-> fa4coa,Anteiso-C15:0 CoA Anteisopentadecanoyl-CoA + AMP + Diphosphate  (cytosol)
   Genes: g.29559.CDS.2932 or g.29559.CDS.212 or g.29559.CDS.1834 or g.29559.CDS.2675 or g.29559.CDS.2887 or g.29559.CDS.1409

99. fatty-acid--CoA ligase (ANTEISO17)
   ATP + Coenzyme A + Fatty acid (Anteiso-C17:0) <-> fa12coa,Anteiso-C17:0 CoA Anteisoheptadecanoyl-CoA + AMP + Diphosphate  (cytosol)
   Genes: g.29559.CDS.2887 or g.29559.CDS.1409 or g.29559.CDS.2932 or g.29559.CDS.212 or g.29559.CDS.1834 or g.29559.CDS.2675

100. fatty-acid--CoA ligase (ISO14)
   ATP + Coenzyme A + Fatty acid (Iso-C14:0) <-> AMP + fa1coa,Iso-C14:0 CoA Isotetradecanoyl-CoA + Diphosphate  (cytosol)
   Genes: g.29559.CDS.2887 or g.29559.CDS.1409 or g.29559.CDS.212 or g.29559.CDS.2932 or g.29559.CDS.1834 or g.29559.CDS.2675

101. fatty-acid--CoA ligase (ISO15)
   ATP + Coenzyme A + Fatty acid (Iso-C15:0) <-> AMP + fa3coa,Iso-C15:0 CoA Isopentadecanoyl-CoA + Diphosphate  (cytosol)
   Genes: g.29559.CDS.2675 or g.29559.CDS.1834 or g.29559.CDS.212 or g.29559.CDS.2932 or g.29559.CDS.1409 or g.29559.CDS.2887

102. fatty-acid--CoA ligase (ISO16)
   ATP + Coenzyme A + Fatty acid (iso-C16:0) <-> AMP + fa6coa,Iso-C16:0 CoA Isohexadecanoyl-CoA + Diphosphate  (cytosol)
   Genes: g.29559.CDS.1834 or g.29559.CDS.2675 or g.29559.CDS.2932 or g.29559.CDS.212 or g.29559.CDS.1409 or g.29559.CDS.2887

103. fatty-acid--CoA ligase (ISO17)
   ATP + Coenzyme A + Fatty acid (Iso-C17:0) <-> AMP + fa11coa, Iso-C17:0 CoA Isoheptadecanoyl-CoA + Diphosphate  (cytosol)
   Genes: g.29559.CDS.2887 or g.29559.CDS.1409 or g.29559.CDS.2932 or g.29559.CDS.212 or g.29559.CDS.1834 or g.29559.CDS.2675

104. beta-ketoacyl-ACP synthase, EC 2.3.1.-, 2.3.1.179, 2.3.1.180
   Acetyl-ACP + proton + Malonyl-[acyl-carrier protein] -> acyl carrier protein + Acetoacetyl-ACP + carbon dioxide  (cytosol)
   Genes: (g.29559.CDS.2010 and g.29559.CDS.3446) or g.29559.CDS.2483

105. 3-oxoacyl-[acyl-carrier-protein] reductase (n-C4:0), EC 1.1.1.100
   Acetoacetyl-ACP + proton + Nicotinamide adenine dinucleotide phosphate - reduced <-> (3R)-3-Hydroxyacyl-[acyl-carrier protein] + Nicotinamide adenine dinucleotide phosphate  (cytosol)
   Genes: g.29559.CDS.2801 or g.29559.CDS.2468

106. 3-hydroxyacyl-[acyl-carrier-protein] dehydratase (n-C4:0), EC 4.2.1.58
   (3R)-3-Hydroxyacyl-[acyl-carrier protein] -> But-2-enoyl-[acyl-carrier protein] + Water  (cytosol)
   Genes: g.29559.CDS.491

107. enoyl-[acyl-carrier-protein] reductase (NADH) (n-C4:0), EC 2.3.1.-
   But-2-enoyl-[acyl-carrier protein] + proton + Nicotinamide adenine dinucleotide - reduced -> Butyryl-ACP (n-C4:0ACP) + Nicotinamide adenine dinucleotide  (cytosol)
   Genes: g.29559.CDS.2998

108. 3-oxoacyl-[acyl-carrier-protein] synthase (n-C6:0), EC 2.3.1.86
   Butyryl-ACP (n-C4:0ACP) + proton + Malonyl-[acyl-carrier protein] -> 3-Oxohexanoyl-[acyl-carrier protein] + acyl carrier protein + carbon dioxide  (cytosol)
   Genes: (g.29559.CDS.2010 and g.29559.CDS.3446) or g.29559.CDS.2483

109. 3-oxoacyl-[acyl-carrier-protein] reductase (n-C6:0), EC 1.1.1.100, 2.3.1.-, 2.3.1.85
   3-Oxohexanoyl-[acyl-carrier protein] + proton + Nicotinamide adenine dinucleotide phosphate - reduced <-> (R)-3-Hydroxyhexanoyl-[acyl-carrier protein] + Nicotinamide adenine dinucleotide phosphate  (cytosol)
   Genes: g.29559.CDS.2801 or g.29559.CDS.2468

110. 3-hydroxyacyl-[acyl-carrier-protein] dehydratase (n-C6:0), EC 2.3.1.-, 2.3.1.85, 2.3.1.86
   (R)-3-Hydroxyhexanoyl-[acyl-carrier protein] -> Water + trans-Hex-2-enoyl-[acyl-carrier protein]  (cytosol)
   Genes: g.29559.CDS.491

111. enoyl-[acyl-carrier-protein] reductase (NADH) (n-C6:0), EC 2.3.1.-
   proton + Nicotinamide adenine dinucleotide - reduced + trans-Hex-2-enoyl-[acyl-carrier protein] -> Hexanoyl-ACP (n-C6:0ACP) + Nicotinamide adenine dinucleotide  (cytosol)
   Genes: g.29559.CDS.2998

112. 3-oxoacyl-[acyl-carrier-protein] synthase (n-C8:0), EC 2.3.1.86
   proton + Hexanoyl-ACP (n-C6:0ACP) + Malonyl-[acyl-carrier protein] -> 3-Oxooctanoyl-[acyl-carrier protein] + acyl carrier protein + carbon dioxide  (cytosol)
   Genes: (g.29559.CDS.3446 and g.29559.CDS.2010) or g.29559.CDS.2483

113. 3-oxoacyl-[acyl-carrier-protein] reductase (n-C8:0), EC 1.1.1.100, 2.3.1.-, 2.3.1.85
   3-Oxooctanoyl-[acyl-carrier protein] + proton + Nicotinamide adenine dinucleotide phosphate - reduced <-> (R)-3-Hydroxyoctanoyl-[acyl-carrier protein] + Nicotinamide adenine dinucleotide phosphate  (cytosol)
   Genes: g.29559.CDS.2801 or g.29559.CDS.2468

114. 3-hydroxyacyl-[acyl-carrier-protein] dehydratase (n-C8:0), EC 2.3.1.-, 2.3.1.85, 2.3.1.86
   (R)-3-Hydroxyoctanoyl-[acyl-carrier protein] -> Water + trans-Oct-2-enoyl-[acyl-carrier protein]  (cytosol)
   Genes: g.29559.CDS.491

115. enoyl-[acyl-carrier-protein] reductase (NADH) (n-C8:0), EC 2.3.1.-
   proton + Nicotinamide adenine dinucleotide - reduced + trans-Oct-2-enoyl-[acyl-carrier protein] -> Nicotinamide adenine dinucleotide + Octanoyl-ACP (n-C8:0ACP)  (cytosol)
   Genes: g.29559.CDS.2998

116. 3-oxoacyl-[acyl-carrier-protein] synthase (n-C10:0), EC 2.3.1.86
   proton + Malonyl-[acyl-carrier protein] + Octanoyl-ACP (n-C8:0ACP) -> 3-Oxodecanoyl-[acyl-carrier protein] + acyl carrier protein + carbon dioxide  (cytosol)
   Genes: (g.29559.CDS.2010 and g.29559.CDS.3446) or g.29559.CDS.2483

117. 3-oxoacyl-[acyl-carrier-protein] reductase (n-C10:0), EC 1.1.1.100, 2.3.1.-, 2.3.1.85
   3-Oxodecanoyl-[acyl-carrier protein] + proton + Nicotinamide adenine dinucleotide phosphate - reduced <-> (R)-3-Hydroxydecanoyl-[acyl-carrier protein] + Nicotinamide adenine dinucleotide phosphate  (cytosol)
   Genes: g.29559.CDS.2801 or g.29559.CDS.2468

118. 3-hydroxyacyl-[acyl-carrier-protein] dehydratase (n-C10:0), EC 2.3.1.-, 2.3.1.85, 2.3.1.86
   (R)-3-Hydroxydecanoyl-[acyl-carrier protein] -> Water + trans-Dec-2-enoyl-[acyl-carrier protein]  (cytosol)
   Genes: g.29559.CDS.491

119. enoyl-[acyl-carrier-protein] reductase (NADH) (n-C10:0), EC 2.3.1.-
   proton + Nicotinamide adenine dinucleotide - reduced + trans-Dec-2-enoyl-[acyl-carrier protein] -> Decanoyl-ACP (n-C10:0ACP) + Nicotinamide adenine dinucleotide  (cytosol)
   Genes: g.29559.CDS.2998

120. 3-oxoacyl-[acyl-carrier-protein] synthase (n-C12:0), EC 2.3.1.86
   Decanoyl-ACP (n-C10:0ACP) + proton + Malonyl-[acyl-carrier protein] -> 3-Oxododecanoyl-[acyl-carrier protein] + acyl carrier protein + carbon dioxide  (cytosol)
   Genes: (g.29559.CDS.3446 and g.29559.CDS.2010) or g.29559.CDS.2483

121. 3-oxoacyl-[acyl-carrier-protein] reductase (n-C12:0), EC 1.1.1.100, 2.3.1.-, 2.3.1.85
   3-Oxododecanoyl-[acyl-carrier protein] + proton + Nicotinamide adenine dinucleotide phosphate - reduced <-> (R)-3-Hydroxydodecanoyl-[acyl-carrier protein] + Nicotinamide adenine dinucleotide phosphate  (cytosol)
   Genes: g.29559.CDS.2801 or g.29559.CDS.2468

122. 3-hydroxyacyl-[acyl-carrier-protein] dehydratase (n-C12:0), EC 2.3.1.-, 2.3.1.85, 2.3.1.86
   (R)-3-Hydroxydodecanoyl-[acyl-carrier protein] -> Water + trans-Dodec-2-enoyl-[acyl-carrier protein]  (cytosol)
   Genes: g.29559.CDS.491

123. enoyl-[acyl-carrier-protein] reductase (NADH) (n-C12:0), EC 2.3.1.-
   proton + Nicotinamide adenine dinucleotide - reduced + trans-Dodec-2-enoyl-[acyl-carrier protein] -> Dodecanoyl-ACP (n-C12:0ACP) + Nicotinamide adenine dinucleotide  (cytosol)
   Genes: g.29559.CDS.2998

124. Palmitoyl Coenzyme A Hydrolase
   arachidyl coenzyme A + Water <-> arachidate + Coenzyme A + proton  (cytosol)
   Genes: g.29559.CDS.2782

Genes: g.29559.CDS.491, g.29559.CDS.2801, g.29559.CDS.2468, g.29559.CDS.2010, g.29559.CDS.3446, g.29559.CDS.2483, g.29559.CDS.2998, g.29559.CDS.2932, g.29559.CDS.212, g.29559.CDS.1834, g.29559.CDS.2675, g.29559.CDS.2887, g.29559.CDS.1409, g.29559.CDS.2782

Subsystem: Fatty acid synthesis